One subsystem of AGORA2 Escherichia coli 99 0815, a genome-scale metabolic model of Escherichia coli 99 0815, version 2.01: 11 reactions and 10 genes.

1. 1-Phosphatidyl-1D-Myo-Inositol-3, 4-Bisphosphate 4-Phosphohydrolase, EC 3.1.3.66
   H2O + 1-phosphatidyl-1D-myo-inositol 3,4-bisphosphate(5-) -> 1-phosphatidyl-1D-myo-inositol 3-phosphate(3-) + phosphate  (cytosol)
   Genes: BC13_RS00380

2. Inositol-1, 4, 5-Trisphosphate 3-Kinase
   ATP + 1D-myo-inositol 1,4,5-trisphosphate(6-) -> ADP + H+ + 1D-myo-inositol 1,3,4,5-tetrakisphosphate(8-)  (cytosol)
   Genes: WP_000570541.1 or BC13_RS11845

3. Inositol-1, 3, 4, 5-Trisphosphate 5-Phosphatase
   H2O + 1D-myo-inositol 1,3,4,5-tetrakisphosphate(8-) -> 1D-myo-inositol 1,3,4-trisphosphate(6-) + phosphate  (cytosol)
   Genes: WP_000589487.1

4. Inositol-1, 4, 5-Trisphosphate 5-Phosphatase
   H2O + 1D-myo-inositol 1,4,5-trisphosphate(6-) -> (1R,2R,3R,4R,5R,6S)-2,3,5,6-tetrahydroxy-4-(phosphonatooxy)cyclohexyl phosphate + phosphate  (cytosol)
   Genes: WP_000589487.1

5. Myo-Inositol 1-Phosphatase, EC 3.1.3.25
   H2O + 1D-myo-inositol 1-phosphate(2-) -> myo-inositol + phosphate  (cytosol)
   Genes: BC13_RS09545

6. Inositol-3, 4-Bisphosphate 4-Phosphatase, EC 3.1.3.66
   H2O + 1D-myo-Inositol 3,4-bisphosphate -> 1D-myo-inositol 3-phosphate(2-) + phosphate  (cytosol)
   Genes: BC13_RS00380

7. Myo-Inositol 3-Phosphatase, EC 3.1.3.25
   H2O + 1D-myo-inositol 3-phosphate(2-) -> myo-inositol + phosphate  (cytosol)
   Genes: BC13_RS09545

8. Myo-Inositol 4-Phosphatase, EC 3.1.3.25
   H2O + 1D-myo-inositol 4-phosphate(2-) -> myo-inositol + phosphate  (cytosol)
   Genes: BC13_RS09545

9. myo-Inositol-hexakisphosphate 6-phosphohydrolase
   H2O + myo-inositol hexakisphosphate(12-) <-> myo-inositol 1,3,4,5,6-pentakisphosphate(10-) + phosphate  (cytosol)
   Genes: BC13_RS00795 or WP_001132955.1

10. Phosphatidylinositol-3,4,5-trisphosphate 3-phosphohydrolase
   H2O + 1-phosphatidyl-1D-myo-inositol 3,4,5-trisphosphate(7-) <-> phosphatidylinositol 4,5-bisphosphate + phosphate  (cytosol)
   Genes: WP_000491488.1

11. ATP:1-phosphatidyl-1D-myo-inositol-4-phosphate 5-phosphotransferase
   ATP + 1-phosphatidyl-1D-myo-inositol 4-phosphate(3-) <-> ADP + H+ + phosphatidylinositol 4,5-bisphosphate  (cytosol)
   Genes: WP_000818618.1 or WP_000193393.1

Genes: BC13_RS00380, WP_000589487.1, WP_000570541.1, BC13_RS11845, BC13_RS09545, BC13_RS00795, WP_001132955.1, WP_000491488.1, WP_000818618.1, WP_000193393.1

Subsystem: Inositol phosphate metabolism